Plant polysaccharide degradation in Streptococcus mutans S1B
Subsystem of AGORA2 Streptococcus mutans S1B, a genome-scale metabolic model of Streptococcus mutans S1B, version 2.01. It holds 11 reactions and 6 genes.

reaction | equation | compartment | EC | gene rule | PMID
ABGAFT: UDP-apiose:apigenin 7-O-beta-D-glucoside 2-O-beta-D-apiofuranosyltransferase | Apigenin 7-O-beta-D-glucoside + UDP-apiose ⇌ Apigenin 7-O-[beta-D-apiosyl-(1->2)-beta-D-glucoside] + H+ + UDP | cytosol | - | SMU102_RS08340 | -
DGNTH: Digalacturonate hydrolase | Digalacturonate + H2O ⇌ 2 D-Galacturonate | cytosol | - | SMU102_RS01765 or WP_002265095.1 | -
INULINASE: Inulin degradation by beta-2->1-fructanase | 29 H2O + Chicory inulin → 29 D-Fructose + D-glucose | cytosol | - | - | -
KESTOASEe: Beta-2-1 fructan degradation, extracellular | 2 H2O + Kestose (2 fru, 1 glc inulin-type fructo-oligosaccharide) → 2 D-Fructose + D-glucose | extracellular space | 3.2.1.65 | - | -
KESTOPTASEe: Beta-2-1 fructan degradation, extracellular | 4 H2O + Kestopentaose (4 fru, 1 glc inulin-type fructo-oligosaccharide) → 4 D-Fructose + D-glucose | extracellular space | 3.2.1.65 | - | -
KESTOTTRASEe: Beta-2-1 fructan degradation, extracellular | 3 H2O + Kestotetraose (3 fru, 1 glc inulin-type fructo-oligosaccharide) → 3 D-Fructose + D-glucose | extracellular space | 3.2.1.65 | - | -
STYSGH: a-galactosidase (stachyose) | H2O + Stachyose ⇌ D-Galactose + Raffinose | cytosol | 3.2.1.22 | SMU102_RS01795 or WP_002265092.1 | -
RAFGH: Raffinose galactohydrolase | H2O + Raffinose → D-Galactose + Sucrose | cytosol | 3.2.1.22 | SMU102_RS01795 or WP_002265092.1 | -
SUCR: sucrose hydrolyzing enzyme | H2O + Sucrose → D-Fructose + D-glucose | cytosol | 3.2.1.26 | - | -
RAFH: raffinose hydrolyzing enzyme | H2O + Raffinose → D-Fructose + Melibiose | cytosol | 3.2.1.26 | SMU102_RS04780 | -
GALS3: a-galactosidase (melibiose) | H2O + Melibiose → D-Galactose + D-glucose | cytosol | 3.2.1.22 | SMU102_RS01795 or WP_002265092.1 | -

Genes: SMU102_RS08340, SMU102_RS01765, WP_002265095.1, SMU102_RS01795, WP_002265092.1, SMU102_RS04780